One subsystem of bin_31_metaspades (gzampieri/coco_paper), a genome-scale metabolic model of an organism or community that the file does not name: 77 reactions and 71 genes.
The model file names no subsystems; reactions are grouped by the subsystem or pathway that their identifiers have in BiGG, VMH, KEGG or MetaCyc, so a group may be only a fragment of its pathway.

- (S)-Propane-1,2-diol [extracellular space] <=> (S)-Propane-1,2-diol [cytosol]. S-Propane-1,2-diol facilitated transport, no gene assigned.
- H+ + L-Lactaldehyde + NADH <=> (S)-Propane-1,2-diol + NAD+ in the cytosol. Lacaldehyde reductase (S-propane-1,2-diol forming) (EC 1.1.1.77), encoded by bin_31_metaspades__9_11.
- D-Ribulose 5-phosphate <=> D-Arabinose 5-phosphate in the cytosol. Arabinose-5-phosphate isomerase (EC 5.3.1.13), encoded by bin_31_metaspades__15_4.
- D-Glyceraldehyde + H+ + NADH <=> Glycerol + NAD+ in the cytosol. Alcohol dehydrogenase (glycerol) (EC 1.1.1.72), encoded by bin_31_metaspades__71_5 or bin_31_metaspades__9_11.
- ATP + Glycerol => ADP + Glycerol 3-phosphate + H+ in the cytosol. Glycerol kinase (EC 2.7.1.30), encoded by bin_31_metaspades__90_6.
- NAD+ + Butanol <=> Butanal + H+ + NADH in the cytosol. Alcohol dehydrogenase (butanol) (EC 1.1.1, 1.1.1.-), encoded by bin_31_metaspades__9_11.
- Allantoate + 2 H+ + 2 H2O => CO2 + 2 Ammonium + (-)-Ureidoglycolate in the cytosol. Allantoate amidohydrolase (EC 3.5.3.9), no gene assigned.
- N-Acetyl-D-mannosamine + ATP => N-Acetyl-D-mannosamine 6-phosphate + ADP + H+ in the cytosol. N-acetyl-D-mannosamine kinase (EC 2.7.1.60), no gene assigned.
- N-Acetyl-D-mannosamine 6-phosphate <=> N-Acetyl-D-glucosamine 6-phosphate in the cytosol. N-acetylmannosamine 6-phosphate epimerase (EC 5.1.3.9), no gene assigned.
- N-Acetyl-D-glucosamine 6-phosphate + H2O => Acetate + D-Glucosamine 6-phosphate in the cytosol. N-acetylglucosamine-6-phosphate deacetylase (EC 3.5.1.25), encoded by bin_31_metaspades__59_6.
- D-Glucosamine 6-phosphate + H2O => D-Fructose 6-phosphate + Ammonium in the cytosol. Glucosamine-6-phosphate deaminase (EC 3.5.99.6), encoded by bin_31_metaspades__2_49.
- D-Mannitol 1-phosphate + NAD+ <=> D-Fructose 6-phosphate + H+ + NADH in the cytosol. Mannitol-1-phosphate 5-dehydrogenase (EC 1.1.1.17), encoded by bin_31_metaspades__1_5.
- D-Mannose 6-phosphate <=> D-Fructose 6-phosphate in the cytosol. Mannose-6-phosphate isomerase (EC 5.3.1.8), encoded by bin_31_metaspades__2_50.
- NAD+ + D-Sorbitol 6-phosphate <=> D-Fructose 6-phosphate + H+ + NADH in the cytosol. Sorbitol-6-phosphate dehydrogenase (EC 1.1.1.140), encoded by bin_31_metaspades__8_9.
- D Arabinose <=> D-Ribulose in the cytosol. L-fucose isomerase (EC 5.3.1.3), encoded by bin_31_metaspades__12_6 or bin_31_metaspades__4_36.
- L-Arabinose <=> L-Ribulose in the cytosol. L-arabinose isomerase (EC 5.3.1.4), encoded by bin_31_metaspades__201_2.
- ATP + L-Ribulose => ADP + H+ + L-Ribulose 5-phosphate in the cytosol. L-ribulokinase (L-ribulose) (EC 2.7.1.16), encoded by bin_31_metaspades__116_2 or bin_31_metaspades__94_8.
- L-Ribulose 5-phosphate <=> D-Xylulose 5-phosphate in the cytosol. L-ribulose-phosphate 4-epimerase (EC 5.1.3.4), encoded by bin_31_metaspades__143_3 or bin_31_metaspades__9_21.
- H2O + Cyclic diguanosine monophosphate => H+ + 5-Phosphoguanylyl(3->5)guanosine in the cytosol. 3,5-cyclic-nucleotide phosphodiesterase, encoded by bin_31_metaspades__16_34 or bin_31_metaspades__16_6 or bin_31_metaspades__18_9 or bin_31_metaspades__22_15 or bin_31_metaspades__83_3.
- Cytidine + H2O => Cytosine + D-Ribose in the cytosol. Cytidine hydrolase (EC 3.2.2.8), encoded by bin_31_metaspades__89_10.
- ATP + D-Ribose => ADP + H+ + Alpha-D-Ribose 5-phosphate in the cytosol. Ribokinase (EC 2.7.1.15), encoded by bin_31_metaspades__62_8.
- Alpha-D-Ribose 1-phosphate <=> Alpha-D-Ribose 5-phosphate in the cytosol. Phosphopentomutase (EC 5.4.2, 5.4.2.2, 5.4.2.7), encoded by bin_31_metaspades__113_1 or bin_31_metaspades__173_3.
- 2-Dehydro-3-deoxy-D-gluconate + ATP => 2-Dehydro-3-deoxy-D-gluconate 6-phosphate + ADP + H+ in the cytosol. 2-dehydro-3-deoxygluconokinase (EC 2.7.1.45), encoded by bin_31_metaspades__27_33 or bin_31_metaspades__8_5.
- ATP + Deoxyribose => 2-Deoxy-D-ribose 5-phosphate + ADP + H+ in the cytosol. Deoxyribokinase (EC 2.7.1.15), no gene assigned.
- 2-Deoxy-D-ribose 5-phosphate => Acetaldehyde + Glyceraldehyde 3-phosphate in the cytosol. Deoxyribose-phosphate aldolase (EC 4.1.2.4), encoded by bin_31_metaspades__78_11.
- 2-Dehydro-3-deoxy-D-galactonate 6-phosphate <=> Glyceraldehyde 3-phosphate + Pyruvate in the cytosol. 2-dehydro-3-deoxy-6-phosphogalactonate aldolase (EC 4.1.2.55), no gene assigned.
- D-Tagatose 1,6-biphosphate <=> Dihydroxyacetone phosphate + Glyceraldehyde 3-phosphate in the cytosol. Tagatose-bisphosphate aldolase (EC 4.1.2.40), encoded by bin_31_metaspades__116_4.
- L-Fuculose 1-phosphate <=> Dihydroxyacetone phosphate + L-Lactaldehyde in the cytosol. L-fuculose 1-phosphate aldolase (EC 4.1.2.17), no gene assigned.
- L-Rhamnulose 1-phosphate <=> Dihydroxyacetone phosphate + L-Lactaldehyde in the cytosol. Rhamnulose-1-phosphate aldolase (EC 4.1.2.19), no gene assigned.
- 2-Deoxy-D-ribose 1-phosphate <=> 2-Deoxy-D-ribose 5-phosphate in the cytosol. Phosphopentomutase 2 (deoxyribose) (EC 5.4.2.7), encoded by bin_31_metaspades__113_1 or bin_31_metaspades__173_3.
- L-Fucose <=> L-fuculose in the cytosol. L-fucose isomerase (EC 5.3.1.3), encoded by bin_31_metaspades__12_6.
- ATP + L-fuculose => ADP + L-Fuculose 1-phosphate + H+ in the cytosol. L-fuculokinase (EC 2.7.1.51), no gene assigned.
- ATP + D-Fructose 1-phosphate => ADP + D-Fructose 1,6-bisphosphate + H+ in the cytosol. Fructose-1-phosphate kinase (EC 2.7.1.56), encoded by bin_31_metaspades__10_25.
- D-Galactonate => 2-Dehydro-3-deoxy-D-galactonate + H2O in the cytosol. Galactonate dehydratase (EC 4.2.1.6), encoded by bin_31_metaspades__8_6.
- 2-Dehydro-3-deoxy-D-galactonate + ATP => 2-Dehydro-3-deoxy-D-galactonate 6-phosphate + ADP + H+ in the cytosol. 2-dehydro-3-deoxygalactonokinase (EC 2.7.1.58), no gene assigned.
- H2O + Melibiose => D-Galactose + D-Glucose in the cytosol. A-galactosidase (melibiose) (EC 3.2.1.22), encoded by bin_31_metaspades__2_10 or bin_31_metaspades__31_1 or bin_31_metaspades__9_28 or bin_31_metaspades__9_40.
- ATP + D-Galactose <=> ADP + Alpha-D-Galactose 1-phosphate + H+ in the cytosol. Galactokinase (EC 2.7.1.6), encoded by bin_31_metaspades__139_3.
- Alpha-D-Galactose 1-phosphate + UDPglucose <=> D-Glucose 1-phosphate + UDPgalactose in the cytosol. UDPglucose--hexose-1-phosphate uridylyltransferase (EC 2.7.7.12), encoded by bin_31_metaspades__22_18.
- D-Glucose 1-phosphate <=> D-Glucose 6-phosphate in the cytosol. Phosphoglucomutase (EC 5.4.2.5), encoded by bin_31_metaspades__83_2.
- UDPglucose <=> UDPgalactose in the cytosol. UDPglucose 4-epimerase (EC 5.1.3.2), encoded by bin_31_metaspades__226_1 or bin_31_metaspades__42_9.
- D-Glucose <=> D-Fructose in the cytosol. Xylose isomerase (EC 5.3.1.5), encoded by bin_31_metaspades__19_16.
- Galactitol 1-phosphate + NAD+ <=> H+ + NADH + D-Tagatose 6-phosphate in the cytosol. Galactitol-1-phosphate dehydrogenase (EC 1.1.1.251, 1.1.1.), encoded by bin_31_metaspades__116_3.
- ATP + D-Tagatose 6-phosphate => ADP + H+ + D-Tagatose 1,6-biphosphate in the cytosol. Phosphofructokinase (EC 2.7.1.56), encoded by bin_31_metaspades__10_25 or bin_31_metaspades__116_4 or bin_31_metaspades__116_5 or bin_31_metaspades__9_20.
- ATP + D-Gluconate => 6-Phospho-D-gluconate + ADP + H+ in the cytosol. Gluconokinase (EC 2.7.1.12), encoded by bin_31_metaspades__2_54.
- H+ + Hydroxypyruvate + NADH => (R)-Glycerate + NAD+ in the cytosol. Hydroxypyruvate reductase (NADH) (EC 1.1.1.81), encoded by bin_31_metaspades__20_21.
- Myo-Inositol + NADP+ <=> H+ + NADPH + 2-Inosose in the cytosol. Ketoinositol reductase, encoded by bin_31_metaspades__53_12 or bin_31_metaspades__66_5.
- H2O + Lactose => D-Galactose + D-Glucose in the cytosol. B-galactosidase (EC 3.2.1.23), encoded by bin_31_metaspades__121_2 or bin_31_metaspades__32_9 or bin_31_metaspades__3_27 or bin_31_metaspades__47_2 or bin_31_metaspades__6_34.
- H2O + Lactose => D-Galactose + D-Glucose in the periplasm. B-galactosidase (EC 3.2.1.23), encoded by bin_31_metaspades__121_2.
- L-Lyxose => L-Xylulose in the cytosol. Lyxose isomerase (EC 5.3.1.-), encoded by bin_31_metaspades__22_17.
- ATP + L-Xylulose => ADP + H+ + L-Xylulose 5-phosphate in the cytosol. L-xylulokinase (EC 2.7.1.53), encoded by bin_31_metaspades__94_8.
- L-Xylulose 5-phosphate => L-Ribulose 5-phosphate in the cytosol. L-xylulose 5-phosphate 3-epimerase (EC 5.1.3.22), encoded by bin_31_metaspades__143_3.
- 2-Methylcitrate => Cis-2-Methylaconitate + H2O in the cytosol. 2-methylcitrate dehydratase (EC 4.2.1.79), no gene assigned.
- Cis-2-Methylaconitate + H2O <=> Methylisocitrate in the cytosol. 2-methylisocitrate dehydratase (EC 4.2.1.99), encoded by bin_31_metaspades__23_15.
- H2O + Maltoheptaose => D-Glucose + Maltohexaose in the cytosol. Maltodextrin glucosidase (maltoheptaose) (EC 3.2.1.20), encoded by bin_31_metaspades__31_1 or bin_31_metaspades__9_28.
- H2O + Maltohexaose => D-Glucose + Maltopentaose in the cytosol. Maltodextrin glucosidase (maltohexaose) (EC 3.2.1.20), encoded by bin_31_metaspades__31_1 or bin_31_metaspades__9_28.
- H2O + Maltopentaose => D-Glucose + Maltotetraose in the cytosol. Maltodextrin glucosidase (maltopentaose) (EC 3.2.1.74), encoded by bin_31_metaspades__31_1 or bin_31_metaspades__9_28.
- H2O + Maltotetraose => D-Glucose + Maltotriose in the cytosol. Maltodextrin glucosidase (maltotetraose), encoded by bin_31_metaspades__31_1 or bin_31_metaspades__9_28.
- H2O + Maltotriose => D-Glucose + Maltose in the cytosol. Maltodextrin glucosidase (maltotriose) (EC 3.2.1.20), encoded by bin_31_metaspades__31_1 or bin_31_metaspades__9_28.
- Trehalose <=> Maltose in the cytosol. Maltose trehalose isomerase (EC 5.4.99.16), no gene assigned.
- 2-Oxobutanoate + CoA => Formate + Propanoyl-CoA in the cytosol. 2-Oxobutanoate formate lyase (EC 2.3.1.54), encoded by bin_31_metaspades__43_8 or bin_31_metaspades__43_9 or (bin_31_metaspades__43_8 and bin_31_metaspades__43_9).
- 2-Oxobutanoate + CoA + Ferredoxin (oxidized form 4:2) <=> CO2 + H+ + Propanoyl-CoA + Ferredoxin (reduced form 4:2) in the cytosol. Pyruvate synthase, encoded by bin_31_metaspades__60_11 and bin_31_metaspades__60_12 and bin_31_metaspades__60_13.
- 4-Methyl-2-oxopentanoate + CoA + Ferredoxin (oxidized form 4:2) <=> CO2 + H+ + Isovaleryl-CoA + Ferredoxin (reduced form 4:2) in the cytosol. 4-methyl-2-oxopentaoate dehydrogenase (ferredoxin), encoded by bin_31_metaspades__60_11 and bin_31_metaspades__60_12 and bin_31_metaspades__60_13.
- 3-Methyl-2-oxobutanoate + CoA + Ferredoxin (oxidized form 4:2) <=> CO2 + H+ + Isobutyryl-CoA + Ferredoxin (reduced form 4:2) in the cytosol. 3-methyl-2-oxobutanoate dehydrogenase (ferredoxin), encoded by bin_31_metaspades__60_11 and bin_31_metaspades__60_12 and bin_31_metaspades__60_13.
- (S)-3-Methyl-2-oxopentanoate + CoA + Ferredoxin (oxidized form 4:2) <=> CO2 + H+ + 2-Methylbutanoyl-CoA + Ferredoxin (reduced form 4:2) in the cytosol. 3-methyl-2-oxopentanoate dehydrogenase (ferredoxin), encoded by bin_31_metaspades__60_11 and bin_31_metaspades__60_12 and bin_31_metaspades__60_13.
- Phosphate + Propanoyl-CoA => CoA + Propanoyl phosphate in the cytosol. Phosphate acetyltransferase (EC 2.3.1.8), no gene assigned.
- ADP + Propanoyl phosphate <=> ATP + Propionate (n-C3:0) in the cytosol. Propionate kinase (EC 2.7.2.15), encoded by bin_31_metaspades__40_3.
- ATP + CoA + Propionate (n-C3:0) => ADP + Phosphate + Propanoyl-CoA in the cytosol. Acetate-CoA ligase (ADP-forming) (EC 6.2.1.13), no gene assigned.
- 2-Phosphoglycolate + H2O => Glycolate + Phosphate in the cytosol. Phosphoglycolate phosphatase (EC 3.1.3.18), encoded by bin_31_metaspades__46_20.
- Glycolate + Menaquinone 8 => Glyoxylate + Menaquinol 8 in the cytosol. Glycolate oxidase, encoded by bin_31_metaspades__19_13.
- D-Mannose 1-phosphate <=> D-Mannose 6-phosphate in the cytosol. Phosphomannomutase (EC 5.4.2.8), encoded by bin_31_metaspades__20_31 or bin_31_metaspades__70_2.
- H2O + D-Mannose 6-phosphate => D-Mannose + Phosphate in the cytosol. Mannose 6-phosphate phosphatase, encoded by bin_31_metaspades__101_6.
- ATP + D-Mannose => ADP + H+ + D-Mannose 6-phosphate in the cytosol. Hexokinase (D-mannose:ATP) (EC 2.7.1.7), no gene assigned.
- L-Rhamnose <=> L-Rhamnulose in the cytosol. L-rhamnose isomerase (EC 5.3.1.14), encoded by bin_31_metaspades__22_17.
- ATP + L-Rhamnulose => ADP + H+ + L-Rhamnulose 1-phosphate in the cytosol. Rhamnulokinase (EC 2.7.1.5), encoded by bin_31_metaspades__196_1.
- H2O + Uridine => D-Ribose + Uracil in the cytosol. Uridine hydrolase (EC 3.2.2.3), encoded by bin_31_metaspades__89_10.
- D-Xylose <=> D-Xylulose in the cytosol. Xylose isomerase (EC 5.3.1.5), encoded by bin_31_metaspades__19_16.
- ATP + D-Xylulose => ADP + H+ + D-Xylulose 5-phosphate in the cytosol. Xylulokinase (EC 2.7.1.17), encoded by bin_31_metaspades__21_17 or bin_31_metaspades__28_17 or bin_31_metaspades__71_8 or bin_31_metaspades__78_7 or bin_31_metaspades__94_8.

Genes: bin_31_metaspades__15_4, bin_31_metaspades__59_6, bin_31_metaspades__71_5, bin_31_metaspades__9_11, bin_31_metaspades__12_6, bin_31_metaspades__4_36, bin_31_metaspades__201_2, bin_31_metaspades__16_34, bin_31_metaspades__16_6, bin_31_metaspades__18_9, bin_31_metaspades__22_15, bin_31_metaspades__83_3, bin_31_metaspades__89_10, bin_31_metaspades__27_33, bin_31_metaspades__8_5, bin_31_metaspades__78_11, bin_31_metaspades__10_25, bin_31_metaspades__2_49, bin_31_metaspades__8_6, bin_31_metaspades__139_3, bin_31_metaspades__2_10, bin_31_metaspades__31_1, bin_31_metaspades__9_28, bin_31_metaspades__9_40, bin_31_metaspades__116_3, bin_31_metaspades__19_13, bin_31_metaspades__90_6, bin_31_metaspades__2_54, bin_31_metaspades__20_21, bin_31_metaspades__53_12, bin_31_metaspades__66_5, bin_31_metaspades__121_2, bin_31_metaspades__32_9, bin_31_metaspades__3_27, bin_31_metaspades__47_2, bin_31_metaspades__6_34, bin_31_metaspades__22_17, bin_31_metaspades__1_5, bin_31_metaspades__2_50, bin_31_metaspades__23_15, bin_31_metaspades__101_6, bin_31_metaspades__43_8, bin_31_metaspades__43_9, bin_31_metaspades__116_4, bin_31_metaspades__116_5, bin_31_metaspades__9_20, bin_31_metaspades__46_20, bin_31_metaspades__83_2, bin_31_metaspades__20_31, bin_31_metaspades__70_2, bin_31_metaspades__60_11, bin_31_metaspades__60_12, bin_31_metaspades__60_13, bin_31_metaspades__40_3, bin_31_metaspades__113_1, bin_31_metaspades__173_3, bin_31_metaspades__62_8, bin_31_metaspades__116_2, bin_31_metaspades__94_8, bin_31_metaspades__143_3, bin_31_metaspades__9_21, bin_31_metaspades__196_1, bin_31_metaspades__8_9, bin_31_metaspades__226_1, bin_31_metaspades__42_9, bin_31_metaspades__22_18, bin_31_metaspades__19_16, bin_31_metaspades__21_17, bin_31_metaspades__28_17, bin_31_metaspades__71_8, bin_31_metaspades__78_7

Subsystem: Alternate Carbon Metabolism